Alternate Carbon Metabolism in Saccharomyces cerevisiae S288C
Subsystem of iMM904 (hongzhonglu/Unified_Yeast_GEMs_Database), a genome-scale metabolic model of Saccharomyces cerevisiae S288C. It holds 27 reactions and 42 genes.

1. 1 3 beta glucan synthase, EC 2.4.1.34
   UDPglucose → 1 3 beta D Glucan + H + UDP  (cytosol)
   Genes: ((ELO2 [YCR034W] and GSC2 [YGR032W]) and GAS2 [YLR343W]) or ((ELO2 [YCR034W] and GSC2 [YGR032W]) and GAS3 [YMR215W]) or ((ELO2 [YCR034W] and FKS3 [YMR306W]) and GAS3 [YMR215W]) or ((ELO2 [YCR034W] and FKS1 [YLR342W]) and GAS4 [YOL132W]) or ((ELO2 [YCR034W] and FKS3 [YMR306W]) and GAS4 [YOL132W]) or ((ELO2 [YCR034W] and GSC2 [YGR032W]) and GAS5 [YOL030W]) or ((ELO2 [YCR034W] and FKS1 [YLR342W]) and GAS5 [YOL030W]) or ((ELO2 [YCR034W] and FKS3 [YMR306W]) and GAS5 [YOL030W]) or ((ELO2 [YCR034W] and FKS1 [YLR342W]) and GAS2 [YLR343W]) or ((ELO2 [YCR034W] and FKS3 [YMR306W]) and GAS2 [YLR343W]) or ((ELO2 [YCR034W] and GSC2 [YGR032W]) and GAS4 [YOL132W]) or ((ELO2 [YCR034W] and FKS1 [YLR342W]) and GAS3 [YMR215W]) or ((ELO2 [YCR034W] and GSC2 [YGR032W]) and GAS1 [YMR307W]) or ((ELO2 [YCR034W] and FKS1 [YLR342W]) and GAS1 [YMR307W]) or ((ELO2 [YCR034W] and FKS3 [YMR306W]) and GAS1 [YMR307W])

2. 1 6 beta glucan synthase
   UDPglucose → 1 6 beta D Glucan + H + UDP  (cytosol)
   Genes: KRE6 [YPR159W] or SKN1 [YGR143W]

3. Aminoacetoneoxygen oxidoreductase deaminating flavin containing, EC 1.4.3.21, 1.4.3.4, 1.4.3.6
   Aminoacetone + H2O + O2 → Hydrogen peroxide + Methylglyoxal + Ammonium  (cytosol)

4. L LactaldehydeNADP 1 oxidoreductase, EC 1.1.1.21
   H + Methylglyoxal + Nicotinamide adenine dinucleotide phosphate reduced → L Lactaldehyde + NADP+  (cytosol)
   Genes: GRE2 [YOL151W] or GRE3 [YHR104W]

5. lactaldehyde dehydrogenase, EC 1.2.1.21
   H2O + L Lactaldehyde + NAD+ → 2 H + L Lactate + Nicotinamide adenine dinucleotide reduced  (cytosol)

6. lactoylglutathione lyase, EC 4.4.1.5
   Reduced glutathione + Methylglyoxal → R S Lactoylglutathione  (cytosol)
   Genes: GLO1 [YML004C]

7. hydroxyacylglutathione hydrolase, EC 3.1.2.6
   H2O + R S Lactoylglutathione → Reduced glutathione + H + D Lactate  (cytosol)
   Genes: GLO2 [YDR272W]

8. D lactate dehydrogenase cytosolicmitochondrial, EC 1.1.2.4
   D Lactate [cytosol] + 2 Ferricytochrome c [mitochondria] → Pyruvate [cytosol] + 2 Ferrocytochrome c [mitochondria]
   Genes: (CYC1 [YJR048W] and DLD1 [YDL174C]) or (CYC7 [YEL039C] and DLD1 [YDL174C]) or (CYC1 [YJR048W] and DLD3 [YEL071W]) or (CYC7 [YEL039C] and DLD3 [YEL071W])

9. Acetaldehyde condensation
   2 Acetaldehyde → R Acetoin  (cytosol)
   Genes: PDC1 [YLR044C] or PDC6 [YGR087C] or PDC5 [YLR134W]

10. R R butanediol dehydrogenase, EC 1.1.1.4
   R R 2 3 Butanediol + NAD+ ⇌ R Acetoin + H + Nicotinamide adenine dinucleotide reduced  (cytosol)
   Genes: BDH1 [YAL060W]

11. Endopolygalacturonase extracellular
   H2O + Pectin → D Galacturonate  (extra_organism)
   Genes: PGU1 [YJR153W]

12. glucan 1 4 alpha glucosidase vacuole, EC 3.2.1.3
   glycogen + H2O → D Glucose  (vacuole)
   Genes: SGA1 [YIL099W]

13. glycogen synthase UDPGlc, EC 2.4.1.11
   UDPglucose → glycogen + H + UDP  (cytosol)
   Genes: (GLG1 [YKR058W] and GSY2 [YLR258W]) or (GLG1 [YKR058W] and GSY1 [YFR015C]) or (GLG2 [YJL137C] and GSY1 [YFR015C]) or (GLG2 [YJL137C] and GSY2 [YLR258W])

14. glucan 1 4 alpha glucosidase, EC 3.2.1.3
   glycogen + H2O → D Glucose  (cytosol)
   Genes: GDB1 [YPR184W]

15. D sorbitol reductase, EC 1.1.1.21
   D Glucose + H + Nicotinamide adenine dinucleotide phosphate reduced → NADP+ + D Sorbitol  (cytosol)
   Genes: GRE3 [YHR104W]

16. D sorbitol dehydrogenase D fructose producing, EC 1.1.1.14
   NAD+ + D Sorbitol → D Fructose + H + Nicotinamide adenine dinucleotide reduced  (cytosol)
   Genes: SOR1 [YJR159W]

17. glycogen phosphorylase, EC 2.4.1.1
   glycogen + Phosphate → D Glucose 1 phosphate  (cytosol)
   Genes: GPH1 [YPR160W]

18. glycogen starch synthase, EC 2.4.1.11
   H2O + UDPglucose → 1 4 alpha D Glucosyl n + H + UDP  (cytosol)
   Genes: (GLG1 [YKR058W] and GSY1 [YFR015C]) or (GLG2 [YJL137C] and GSY1 [YFR015C]) or (GLG1 [YKR058W] and GSY2 [YLR258W]) or (GLG2 [YJL137C] and GSY2 [YLR258W])

19. 1 4 alpha glucan branching enzyme, EC 2.4.1.18
   1 4 alpha D Glucosyl n → glycogen + H2O  (cytosol)
   Genes: GLC3 [YEL011W]

20. hydroxyacylglutathione hydrolase mitochondrial, EC 3.1.2.6
   H2O + R S Lactoylglutathione → Reduced glutathione + H + D Lactate  (mitochondria)
   Genes: GLO4 [YOR040W]

21. methylglyoxal synthase, EC 4.2.3.3
   Dihydroxyacetone phosphate → Methylglyoxal + Phosphate  (cytosol)

22. L sorbitol dehydrogenase L sorbose producing, EC 1.1.1.14
   NAD+ + L Sorbitol → H + Nicotinamide adenine dinucleotide reduced + L Sorbose  (cytosol)
   Genes: SOR1 [YJR159W]

23. sucrose hydrolyzing enxyme extracellular, EC 3.2.1.26
   H2O + Sucrose → D Fructose + D Glucose  (extra_organism)
   Genes: SUC2 [YIL162W]

24. alpha alpha trehalose phosphate synthase UDP forming, EC 2.4.1.15
   D Glucose 6 phosphate + UDPglucose → H + alpha alpha Trehalose 6 phosphate + UDP  (cytosol)
   Genes: (TPS1 [YBR126C] and TPS2 [YDR074W] and TSL1 [YML100W]) or (TPS1 [YBR126C] and TPS2 [YDR074W] and TPS3 [YMR261C])

25. trehalose phosphatase, EC 3.1.3.12
   H2O + alpha alpha Trehalose 6 phosphate → Phosphate + Trehalose  (cytosol)
   Genes: (TPS1 [YBR126C] and TPS2 [YDR074W] and TSL1 [YML100W]) or (TPS1 [YBR126C] and TPS2 [YDR074W] and TPS3 [YMR261C])

26. alpha alpha trehalase, EC 3.2.1.28
   H2O + Trehalose → 2 D Glucose  (cytosol)
   Genes: NTH1 [YDR001C] or NTH2 [YBR001C]

27. alpha alpha trehalase vacuolar, EC 3.2.1.28
   H2O + Trehalose → 2 D Glucose  (vacuole)
   Genes: ATH1 [YPR026W]